24_shewanella_putrefaciens_gca_900636855 (hariszaf/metabolic_toy_model): Pyrimidine metabolism
Organism: an organism or community that the file does not name
71 reactions and 36 genes.
The model file names no subsystems; reactions are grouped by the subsystem or pathway that their identifiers have in BiGG, VMH, KEGG or MetaCyc, so a group may be only a fragment of its pathway.

1. ATP:CMP phosphotransferase (rxn00364_c0), EC 2.7.4.14, 2.7.4.25
   ATP + CMP + H+ ⇌ ADP + CDP  (cytosol)
   Genes: ENSB:Nbwuubk206Nff7H

2. CDP phosphohydrolase (rxn00366_c0), EC 3.6.1.5, 3.6.1.6
   H2O + CDP → Phosphate + CMP + 2 H+  (cytosol)
   Genes: ENSB:t6-0SdEsvdymXNe

3. 2'-Deoxycytidine diphosphate:oxidized-thioredoxin 2'-oxidoreductase (rxn06076_c0), EC 1.17.4.1
   CDP + trdrd → H2O + dCDP + trdox  (cytosol)
   Genes: ENSB:esWCh558v2W34E2 or ENSB:TvzFOOFgshLBXBa

4. ATP:dCDP phosphotransferase (rxn01673_c0), EC 2.7.4.6
   ATP + dCDP ⇌ ADP + dCTP  (cytosol)
   Genes: ENSB:sDiNrbjOLvYzoG6

5. dCTP:cytidine 5'-phosphotransferase (rxn01705_c0), EC 2.7.1.48
   dCTP + Cytidine ⇌ CMP + H+ + dCDP  (cytosol)
   Genes: ENSB:UqlhT-iU4zusQ71

6. ATP:dCMP phosphotransferase (rxn01219_c0), EC 2.7.4.14, 2.7.4.25
   ATP + H+ + dCMP ⇌ ADP + dCDP  (cytosol)
   Genes: ENSB:Nbwuubk206Nff7H

7. dCTP:uridine 5'-phosphotransferase (rxn01674_c0), EC 2.7.1.48
   Uridine + dCTP ⇌ H+ + UMP + dCDP  (cytosol)
   Genes: ENSB:UqlhT-iU4zusQ71

8. dATP:uridine 5'-phosphotransferase (rxn01129_c0), EC 2.7.1.48
   dATP + Uridine ⇌ H+ + UMP + dADP  (cytosol)
   Genes: ENSB:UqlhT-iU4zusQ71

9. Uridine 5'-monophosphate phosphohydrolase (rxn00708_c0), EC 3.1.3.5
   H2O + UMP → Phosphate + Uridine  (cytosol)
   Genes: ENSB:8VHgBP0g9a416cl or ENSB:Vf_Dl106UJ2KSt8 or ENSB:8VHgBP0g9a416cl or ENSB:4DpWoibqsBJ0wVG or ENSB:CFyQP1rOm9d_osQ

10. dTTP:uridine 5'-phosphotransferase (rxn01516_c0), EC 2.7.1.48
   Uridine + TTP → H+ + UMP + dTDP  (cytosol)
   Genes: ENSB:UqlhT-iU4zusQ71

11. dGTP:uridine 5'-phosphotransferase (rxn01370_c0), EC 2.7.1.48
   dGTP + Uridine ⇌ H+ + UMP + dGDP  (cytosol)
   Genes: ENSB:UqlhT-iU4zusQ71

12. ATP:UMP phosphotransferase (rxn00119_c0), EC 2.7.4.14, 2.7.4.22, 2.7.4.4
   ATP + H+ + UMP ⇌ ADP + UDP  (cytosol)
   Genes: ENSB:dDtg1ibQ9UyWa2H

13. dUTP:uridine 5'-phosphotransferase (rxn01679_c0), EC 2.7.1.48
   Uridine + dUTP ⇌ H+ + UMP + dUDP  (cytosol)
   Genes: ENSB:UqlhT-iU4zusQ71

14. ITP:uridine 5'-phosphotransferase (rxn00715_c0), EC 2.7.1.48
   ITP + Uridine ⇌ H+ + IDP + UMP  (cytosol)
   Genes: ENSB:UqlhT-iU4zusQ71

15. ITP:cytidine 5'-phosphotransferase (rxn00707_c0), EC 2.7.1.48
   ITP + Cytidine ⇌ CMP + H+ + IDP  (cytosol)
   Genes: ENSB:UqlhT-iU4zusQ71

16. dUTP:cytidine 5'-phosphotransferase (rxn01706_c0), EC 2.7.1.48
   dUTP + Cytidine ⇌ CMP + H+ + dUDP  (cytosol)
   Genes: ENSB:UqlhT-iU4zusQ71

17. ATP:dUDP phosphotransferase (rxn01678_c0), EC 2.7.4.6
   ATP + dUDP ⇌ ADP + dUTP  (cytosol)
   Genes: ENSB:sDiNrbjOLvYzoG6

18. dUTP nucleotidohydrolase (rxn01519_c0), EC 3.6.1.19, 3.6.1.23
   H2O + dUTP → PPi + 2 H+ + dUMP  (cytosol)
   Genes: ENSB:tl32a8J2ouxPAq5

19. ATP:dUMP phosphotransferase (rxn01517_c0), EC 2.7.4.4, 2.7.4.9
   ATP + H+ + dUMP ⇌ ADP + dUDP  (cytosol)
   Genes: ENSB:NzRW9Ztg5tgKcZe

20. 2'-Deoxyuridine 5'-monophosphate phosphohydrolase (rxn01521_c0), EC 3.1.3.5
   H2O + dUMP → Phosphate + Deoxyuridine  (cytosol)
   Genes: ENSB:Vf_Dl106UJ2KSt8 or ENSB:8VHgBP0g9a416cl or ENSB:4DpWoibqsBJ0wVG or ENSB:CFyQP1rOm9d_osQ or ENSB:8VHgBP0g9a416cl or ENSB:8VHgBP0g9a416cl

21. ATP:deoxyuridine 5'-phosphotransferase (rxn01518_c0), EC 2.7.1.21
   ATP + Deoxyuridine → ADP + H+ + dUMP  (cytosol)
   Genes: ENSB:i9sbQjRX0PVXWut

22. 5,10-Methylenetetrahydrofolate:dUMP C-methyltransferase (rxn01520_c0), EC 2.1.1.45
   5-10-Methylenetetrahydrofolate + dUMP → dTMP + Dihydrofolate  (cytosol)
   Genes: ENSB:kcICcTKel-siAWU

23. Thymidylate 5'-phosphohydrolase (rxn01145_c0), EC 3.1.3.35, 3.1.3.5
   H2O + dTMP → Phosphate + Thymidine  (cytosol)
   Genes: ENSB:Vf_Dl106UJ2KSt8 or ENSB:8VHgBP0g9a416cl or ENSB:4DpWoibqsBJ0wVG or ENSB:CFyQP1rOm9d_osQ or ENSB:8VHgBP0g9a416cl

24. thymidine:phosphate deoxy-alpha-D-ribosyltransferase (rxn01146_c0), EC 2.4.2.2, 2.4.2.4
   Phosphate + Thymidine ⇌ Thymine + deoxyribose-1-phosphate  (cytosol)
   Genes: ENSB:OL4s7RZhe0bCXir

25. deoxyuridine:orthophosphate 2-deoxy-D-ribosyltransferase (rxn01799_c0), EC 2.4.2.1, 2.4.2.23, 2.4.2.3
   Phosphate + Deoxyuridine ⇌ Uracil + deoxyribose-1-phosphate  (cytosol)
   Genes: ENSB:fLhJx9XnwIMYSjO

26. UMP:diphosphate phospho-alpha-D-ribosyltransferase (rxn00711_c0), EC 2.4.2.9
   Uracil + PRPP → PPi + H+ + UMP  (cytosol)
   Genes: ENSB:X-UeDD8bF1V2uNP

27. Uridine ribohydrolase (rxn00797_c0), EC 3.2.2.3, 3.2.2.8
   H2O + Uridine ⇌ Uracil + D-Ribose  (cytosol)
   Genes: ENSB:k2Bp0Xp5j9KlaFo

28. Uridine:phosphate alpha-D-ribosyltransferase (rxn01366_c0), EC 2.4.2.2, 2.4.2.3
   Phosphate + Uridine ⇌ Uracil + Ribose 1-phosphate  (cytosol)
   Genes: ENSB:LtLJYnuWlG4RKU2

29. Cytidine ribohydrolase (rxn01541_c0), EC 3.2.2.3, 3.2.2.8
   H2O + Cytidine ⇌ D-Ribose + Cytosine  (cytosol)
   Genes: ENSB:k2Bp0Xp5j9KlaFo

30. Cytosine aminohydrolase (rxn00717_c0), EC 3.5.4.1
   H2O + H+ + Cytosine → NH3 + Uracil  (cytosol)
   Genes: ENSB:fY9MWP1fGH0uHH0

31. Cytidine-5'-monophosphate phosphoribohydrolase (rxn00362_c0), EC 3.2.2.10
   H2O + CMP ⇌ ribose-5-phosphate + Cytosine  (cytosol)
   Genes: ENSB:lQjnk76Sa9cwLBf

32. ATP:thymidine 5'-phosphotransferase (rxn01143_c0), EC 2.7.1.21
   ATP + Thymidine → ADP + H+ + dTMP  (cytosol)
   Genes: ENSB:i9sbQjRX0PVXWut

33. ATP:dTMP phosphotransferase (rxn01513_c0), EC 2.7.4.12, 2.7.4.13, 2.7.4.9
   ATP + H+ + dTMP ⇌ ADP + dTDP  (cytosol)
   Genes: ENSB:NzRW9Ztg5tgKcZe

34. ATP:dTDP phosphotransferase (rxn01512_c0), EC 2.7.4.6
   ATP + dTDP ⇌ ADP + TTP  (cytosol)
   Genes: ENSB:sDiNrbjOLvYzoG6

35. dTTP:cytidine 5'-phosphotransferase (rxn01515_c0), EC 2.7.1.48
   TTP + Cytidine → CMP + H+ + dTDP  (cytosol)
   Genes: ENSB:UqlhT-iU4zusQ71

36. dGTP:cytidine 5'-phosphotransferase (rxn01510_c0), EC 2.7.1.48
   dGTP + Cytidine ⇌ CMP + H+ + dGDP  (cytosol)
   Genes: ENSB:UqlhT-iU4zusQ71

37. UTP:uridine 5'-phosphotransferase (rxn00712_c0), EC 2.7.1.48
   UTP + Uridine → UDP + H+ + UMP  (cytosol)
   Genes: ENSB:UqlhT-iU4zusQ71

38. GTP:uridine 5'-phosphotransferase (rxn00713_c0), EC 2.7.1.48
   GTP + Uridine → GDP + H+ + UMP  (cytosol)
   Genes: ENSB:UqlhT-iU4zusQ71

39. ATP:uridine 5'-phosphotransferase (rxn00709_c0), EC 2.7.1.48
   ATP + Uridine → ADP + H+ + UMP  (cytosol)
   Genes: ENSB:UqlhT-iU4zusQ71

40. dATP:cytidine 5'-phosphotransferase (rxn01128_c0), EC 2.7.1.48
   dATP + Cytidine ⇌ CMP + H+ + dADP  (cytosol)
   Genes: ENSB:UqlhT-iU4zusQ71

41. dCTP aminohydrolase (rxn01672_c0), EC 3.5.4.13
   H2O + H+ + dCTP → NH3 + dUTP  (cytosol)
   Genes: ENSB:u6SrRCvktISvlKc

42. NADPH:oxidized-thioredoxin oxidoreductase (rxn05289_c0), EC 1.6.4.5, 1.8.1.9
   NADPH + H+ + trdox ⇌ NADP + trdrd  (cytosol)
   Genes: ENSB:JgejMbNv3I5uEYO

43. 2'-Deoxyuridine 5'-triphosphate:oxydized-thioredoxin 2'-oxidoreductase (rxn05235_c0), EC 1.17.4.2
   CTP + trdrd → H2O + dCTP + trdox  (cytosol)
   Genes: ENSB:TpGEeCBxGwgku4Q

44. 2'-Deoxyuridine 5'-triphosphate:oxydized-thioredoxin 2'-oxidoreductase (rxn05236_c0), EC 1.17.4.2
   UTP + trdrd → H2O + dUTP + trdox  (cytosol)
   Genes: ENSB:TpGEeCBxGwgku4Q

45. 2'-Deoxyuridine 5'-diphosphate:oxidized-thioredoxin 2'-oxidoreductase (rxn06075_c0), EC 1.17.4.1
   UDP + trdrd → H2O + dUDP + trdox  (cytosol)
   Genes: ENSB:esWCh558v2W34E2 or ENSB:TvzFOOFgshLBXBa

46. ATP:CDP phosphotransferase (rxn00409_c0), EC 2.7.4.6
   ATP + CDP ⇌ ADP + CTP  (cytosol)
   Genes: ENSB:sDiNrbjOLvYzoG6

47. CTP aminohydrolase (rxn00407_c0), EC 3.5.4.13
   H2O + CTP + H+ → NH3 + UTP  (cytosol)
   Genes: ENSB:u6SrRCvktISvlKc

48. Uridine triphosphate pyrophosphohydrolase (rxn00463_c0), EC 3.6.1.19, 3.6.1.8
   H2O + UTP → PPi + 2 H+ + UMP  (cytosol)
   Genes: ENSB:XlfCodNOORp4P3I

49. UTP:L-glutamine amido-ligase (ADP-forming) (rxn00412_c0), EC 6.3.4.2
   H2O + ATP + L-Glutamine + UTP → ADP + Phosphate + L-Glutamate + CTP + 2 H+  (cytosol)
   Genes: ENSB:gmRM3MfK4zW27q4

50. CTP diphosphohydrolase (diphosphate-forming) (rxn00367_c0), EC 3.6.1.-, 3.6.1.65, 3.6.1.8
   H2O + CTP → PPi + CMP + 2 H+  (cytosol)
   Genes: ENSB:XlfCodNOORp4P3I

51. UTP:ammonia ligase(ADP-forming) (rxn00410_c0), EC 6.3.4.2
   ATP + NH3 + UTP → ADP + Phosphate + CTP + 2 H+  (cytosol)
   Genes: ENSB:gmRM3MfK4zW27q4

52. UTP:cytidine 5'-phosphotransferase (rxn00368_c0), EC 2.7.1.48
   UTP + Cytidine → UDP + CMP + H+  (cytosol)
   Genes: ENSB:UqlhT-iU4zusQ71

53. ATP:UDP phosphotransferase (rxn00117_c0), EC 2.7.4.6
   ATP + UDP ⇌ ADP + UTP  (cytosol)
   Genes: ENSB:sDiNrbjOLvYzoG6

54. ATP:2'-deoxy-5-hydroxymethylcytidine-5'-diphosphate phosphotransferase (rxn00107_c0), EC 2.7.4.6
   ATP + 2'-Deoxy-5-hydroxymethylcytidine-5'-diphosphate → ADP + 2'-Deoxy-5-hydroxymethylcytidine-5'-triphosphate  (cytosol)
   Genes: ENSB:sDiNrbjOLvYzoG6

55. 2'-Deoxycytidine 5'-monophosphate phosphohydrolase (rxn01218_c0), EC 3.1.3.-, 3.1.3.5
   H2O + dCMP → Phosphate + Deoxycytidine  (cytosol)
   Genes: ENSB:Vf_Dl106UJ2KSt8 or ENSB:8VHgBP0g9a416cl or ENSB:4DpWoibqsBJ0wVG or ENSB:CFyQP1rOm9d_osQ or ENSB:8VHgBP0g9a416cl

56. Deoxycytidine aminohydrolase (rxn01800_c0), EC 3.5.4.14, 3.5.4.5
   H2O + H+ + Deoxycytidine → NH3 + Deoxyuridine  (cytosol)
   Genes: ENSB:dT0r5e1tdqa-alG

57. UDP-glucose glucophosphohydrolase (rxn00212_c0), EC 3.6.1.45, 3.6.1.8, 3.6.1.9
   H2O + UDP-glucose → 2 H+ + Glucose-1-phosphate + UMP  (cytosol)
   Genes: ENSB:4DpWoibqsBJ0wVG

58. Orotidine-5'-phosphate:diphosphate phospho-alpha-D-ribosyl-transferase (rxn01362_c0), EC 2.4.2.10
   PRPP + Orotate → PPi + H+ + Orotidylic acid  (cytosol)
   Genes: ENSB:wCA4VPYVrUXAt1J

59. orotidine-5'-phosphate carboxy-lyase (UMP-forming) (rxn00710_c0), EC 4.1.1.23
   H+ + Orotidylic acid → CO2 + UMP  (cytosol)
   Genes: ENSB:L4lLnSi527DsGB2

60. (S)-Dihydroorotate amidohydrolase (rxn01465_c0), EC 3.5.2.3
   H2O + S-Dihydroorotate ⇌ H+ + N-Carbamoyl-L-aspartate  (cytosol)
   Genes: ENSB:rxrHD39ohBIK9DU

61. 2',3'-Cyclic CMP 3'-nucleotidohydrolase (rxn02762_c0), EC 3.1.4.16
   H2O + 2',3'-Cyclic CMP → H+ + 3'-CMP  (cytosol)
   Genes: ENSB:-JmbJpwkNgVrgmB

62. Cytidine-5'-monophosphate phosphohydrolase (rxn00363_c0), EC 3.1.3.5, 3.1.3.91
   H2O + CMP → Phosphate + Cytidine  (cytosol)
   Genes: ENSB:8VHgBP0g9a416cl or ENSB:4DpWoibqsBJ0wVG or ENSB:CFyQP1rOm9d_osQ or ENSB:Vf_Dl106UJ2KSt8 or ENSB:8VHgBP0g9a416cl

63. GTP:cytidine 5'-phosphotransferase (rxn00369_c0), EC 2.7.1.-, 2.7.1.48
   GTP + Cytidine → GDP + CMP + H+  (cytosol)
   Genes: ENSB:UqlhT-iU4zusQ71

64. ATP:cytidine 5'-phosphotransferase (rxn00365_c0), EC 2.7.1.-, 2.7.1.213, 2.7.1.48
   ATP + Cytidine → ADP + CMP + H+  (cytosol)
   Genes: ENSB:UqlhT-iU4zusQ71

65. Cytidine aminohydrolase (rxn01368_c0), EC 3.5.4.5
   H2O + H+ + Cytidine → NH3 + Uridine  (cytosol)
   Genes: ENSB:dT0r5e1tdqa-alG

66. 2',3'-Cyclic UMP 3'-nucleotidohydrolase (rxn02522_c0), EC 3.1.4.16
   H2O + 2',3'-Cyclic UMP → H+ + 3'-UMP  (cytosol)
   Genes: ENSB:-JmbJpwkNgVrgmB

67. 5-Methylcytosine aminohydrolase (rxn01025_c0), EC 3.5.4.1
   H2O + H+ + 5-Methylcytosine → NH3 + Thymine  (cytosol)
   Genes: ENSB:fY9MWP1fGH0uHH0

68. P1,P4-bis(5'-uridyl)-tetraphosphate uridylohydrolase (rxn00714_c0), EC 3.6.1.17
   H2O + UppppU → UTP + H+ + UMP  (cytosol)
   Genes: ENSB:gtCs0Sie4m1J4cP

69. UDP phosphohydrolase (rxn00116_c0), EC 3.6.1.5, 3.6.1.6
   H2O + UDP → Phosphate + 2 H+ + UMP  (cytosol)
   Genes: ENSB:t6-0SdEsvdymXNe

70. hydrogen-carbonate:L-glutamine amido-ligase (ADP-forming, carbamate-phosphorylating) (rxn00414_c0), EC 6.3.5.5
   H2O + 2 ATP + L-Glutamine + H2CO3 → 2 ADP + Phosphate + L-Glutamate + 2 H+ + Carbamoylphosphate  (cytosol)
   Genes: ENSB:sp5c_F04PX01tN4 and ENSB:hxqfCcnfh7MdF6m

71. Carbamoyl-phosphate:L-aspartate carbamoyltransferase (rxn01018_c0), EC 2.1.3.2
   L-Aspartate + Carbamoylphosphate → Phosphate + H+ + N-Carbamoyl-L-aspartate  (cytosol)
   Genes: ENSB:GmX-4DuW4LlPJId

Genes: ENSB:Nbwuubk206Nff7H, ENSB:sDiNrbjOLvYzoG6, ENSB:UqlhT-iU4zusQ71, ENSB:Vf_Dl106UJ2KSt8, ENSB:8VHgBP0g9a416cl, ENSB:4DpWoibqsBJ0wVG, ENSB:CFyQP1rOm9d_osQ, ENSB:TpGEeCBxGwgku4Q, ENSB:L4lLnSi527DsGB2, ENSB:fY9MWP1fGH0uHH0, ENSB:wCA4VPYVrUXAt1J, ENSB:rxrHD39ohBIK9DU, ENSB:-JmbJpwkNgVrgmB, ENSB:XlfCodNOORp4P3I, ENSB:OL4s7RZhe0bCXir, ENSB:i9sbQjRX0PVXWut, ENSB:t6-0SdEsvdymXNe, ENSB:X-UeDD8bF1V2uNP, ENSB:k2Bp0Xp5j9KlaFo, ENSB:gmRM3MfK4zW27q4, ENSB:GmX-4DuW4LlPJId, ENSB:gtCs0Sie4m1J4cP, ENSB:u6SrRCvktISvlKc, ENSB:sp5c_F04PX01tN4, ENSB:hxqfCcnfh7MdF6m, ENSB:LtLJYnuWlG4RKU2, ENSB:NzRW9Ztg5tgKcZe, ENSB:dT0r5e1tdqa-alG, ENSB:lQjnk76Sa9cwLBf, ENSB:esWCh558v2W34E2, ENSB:TvzFOOFgshLBXBa, ENSB:dDtg1ibQ9UyWa2H, ENSB:fLhJx9XnwIMYSjO, ENSB:tl32a8J2ouxPAq5, ENSB:JgejMbNv3I5uEYO, ENSB:kcICcTKel-siAWU